One subsystem of AGORA2 Enterococcus faecium E0679, a genome-scale metabolic model of Enterococcus faecium E0679, version 2.01: 3 reactions and 1 gene.

reaction | equation | compartment | EC | gene rule | PMID
Myo-Inositol 1-Phosphatase | Water + 1D-myo-inositol 1-phosphate(2-) => myo-inositol + hydrogenphosphate | cytosol | 3.1.3.25 | OGI_RS05615 | -
Myo-Inositol 3-Phosphatase | Water + 1D-myo-inositol 3-phosphate(2-) => myo-inositol + hydrogenphosphate | cytosol | 3.1.3.25 | OGI_RS05615 | -
Myo-Inositol 4-Phosphatase | Water + 1D-myo-inositol 4-phosphate(2-) => myo-inositol + hydrogenphosphate | cytosol | 3.1.3.25 | OGI_RS05615 | -

Subsystem: Inositol phosphate metabolism